One subsystem of Path2Models BMID000000140906, a genome-scale metabolic model of Corynebacterium diphtheriae (strain CDCE 8392): 5 reactions and 9 genes.
The model assigns no subsystems; reactions are grouped by the KEGG pathway of their KEGG reaction, so a group may be only a fragment of its pathway. Arrows are two-way because the pipeline did not curate directions.

reaction | equation | compartment | EC | gene rule | PMID
R03898 | H2O + citraconate(2-) <=> D-erythro-3-methylmalate(2-) | intracellular | 4.2.1.35 | CDCE8392_1029 or CDCE8392_1030 | -
(2R,3S)-3-methylmalate:NAD+ oxidoreductase | NADH(2-) + CO(2) + 2-oxobutanoate <=> D-erythro-3-methylmalate(2-) + NAD(+) | intracellular | 1.1.1.85, 1.1.1.n5 | CDCE8392_1011 | -
(R)-2-Methylmalate hydro-lyase | H2O + citraconate(2-) <=> D-citramalate(2-) | intracellular | 4.2.1.35 | CDCE8392_1029 or CDCE8392_1030 | -
pyruvate:pyruvate acetaldehydetransferase (decarboxylating) | H(+) + 2 pyruvate <=> CO(2) + 2-acetyllactate | intracellular | 2.2.1.6, 4.1.3.18 | CDCE8392_1004 or CDCE8392_1005 or MetaCyc_GHJP_1026_MONOMER or MetaCyc_GHJP_1027_MONOMER | -
2-Acetolactate carboxy-lyase | H(+) + 2-acetyllactate <=> CO(2) + (R)-acetoin | intracellular | 4.1.1.5 | CDCE8392_0895 or MetaCyc_GHJP_916_MONOMER | -

Subsystem: C5-Branched dibasic acid metabolism